SRR9219969.asm1 (Gibbons-Lab/2021_microbiome_course_data): NAD Metabolism
Organism: an organism or community that the file does not name
6 reactions and 7 genes.
The model file names no subsystems; reactions are grouped by the subsystem or pathway that their identifiers have in BiGG, VMH, KEGG or MetaCyc, so a group may be only a fragment of its pathway.

reaction | equation | compartment | EC | gene rule | PMID
Deamino-NAD+ nucleotidohydrolase | Deamino-NAD+ + H2O → AMP + 2 H+ + Nicotinate D-ribonucleotide | cytosol | 3.6.1.22, 3.6.1.9 | k141_82_11 | -
5'-nucleotidase | H2O + Nicotinate D-ribonucleotide → Nicotinate D-ribonucleoside + Phosphate | cytosol | 3.1.3.-, 3.1.3.5 | k141_135_92 or k141_25_10 or k141_47_87 | -
Nicotinate-mononucleotide adenylyltransferase | ATP + Deamino-NAD+ + L-Glutamine + H2O → AMP + L-Glutamate + H+ + Nicotinamide adenine dinucleotide + Diphosphate | cytosol | 6.3.5.1 | k141_167_159 | -
Nicotinamide ribonucleotide phosphohydrolase | H2O + NMN → Phosphate + N Ribosylnicotinamide | cytosol | 3.1.3.-, 3.1.3.5 | k141_135_92 or k141_25_10 or k141_47_87 | -
Purine nucleoside phosphorylase | Phosphate + N Ribosylnicotinamide ⇌ H+ + Nicotinamide + Alpha-D-Ribose 1-phosphate | cytosol | 2.4.2.1 | k141_106_133 or k141_48_158 | -
Nucleotide phosphatase | H+ + Nicotinate + Alpha-D-Ribose 1-phosphate → Nicotinate D-ribonucleoside + Phosphate | cytosol | 2.4.2.1 | k141_106_133 | -

Genes: k141_82_11, k141_167_159, k141_135_92, k141_25_10, k141_47_87, k141_106_133, k141_48_158